Cardiolipin Biosynthesis CL(22:6(4Z,7Z,10Z,13Z,16Z,19Z)/18:1(9Z)/22:5(7Z,10Z,13Z,16Z,19Z)/22:5(7Z,10Z,13Z,16Z,19Z)) (SMP0323441)

Organism: Mus musculus
Category: Metabolite Pathway / Metabolic

Summary:
Cardiolipin (CL) is an important component of the inner mitochondrial membrane where it constitutes about 20% of the total lipid composition. It is essential for the optimal function of numerous enzymes that are involved in mitochondrial energy metabolism (Wikipedia). Cardiolipin biosynthesis occurs mainly in the mitochondria, but there also exists an alternative synthesis route for CDP-diacylglycerol that takes place in the endoplasmic reticulum. This second route may supplement this pathway. All membrane-localized enzymes are coloured dark green in the image. First, dihydroxyacetone phosphate (or glycerone phosphate) from glycolysis is used by the cytosolic enzyme glycerol-3-phosphate dehydrogenase [NAD(+)] to synthesize sn-glycerol 3-phosphate. Second, the mitochondrial outer membrane enzyme glycerol-3-phosphate acyltransferase esterifies an acyl-group to the sn-1 position of sn-glycerol 3-phosphate to form 1-acyl-sn-glycerol 3-phosphate (lysophosphatidic acid or LPA). Third, the enzyme 1-acyl-sn-glycerol-3-phosphate acyltransferase converts LPA into phosphatidic acid (PA or 1,2-diacyl-sn-glycerol 3-phosphate) by esterifying an acyl-group to the sn-2 position of the glycerol backbone. PA is then transferred to the inner mitochondrial membrane to continue cardiolipin synthesis. Fourth, magnesium-dependent phosphatidate cytidylyltransferase catalyzes the conversion of PA into CDP-diacylglycerol. Fifth, CDP-diacylglycerol--glycerol-3-phosphate 3-phosphatidyltransferase synthesizes phosphatidylglycerophosphate (PGP). Sixth, phosphatidylglycerophosphatase and protein-tyrosine phosphatase dephosphorylates PGP to form phosphatidylglycerol (PG). Last, cardiolipin synthase catalyzes the synthesis of cardiolipin by transferring a phosphatidyl group from a second CDP-diacylglycerol to PG. It requires a divalent metal cation cofactor.

References:
PMID 3027100, PMID 3755721, PMID 3015943, PMID 1721057, PMID 16682971, PMID 16141072